Cardiolipin Biosynthesis CL(13:0/i-13:0/21:0/i-21:0) (PW273328)

Organism: Mus musculus
Category: Metabolic
Propagated by homology from PW198832

Summary:
Cardiolipin (CL) is an important component of the inner mitochondrial membrane where it constitutes about 20% of the total lipid composition. It is essential for the optimal function of numerous enzymes that are involved in mitochondrial energy metabolism (Wikipedia). Cardiolipin biosynthesis occurs mainly in the mitochondria, but there also exists an alternative synthesis route for CDP-diacylglycerol that takes place in the endoplasmic reticulum. This second route may supplement this pathway. All membrane-localized enzymes are coloured dark green in the image. First, dihydroxyacetone phosphate (or glycerone phosphate) from glycolysis is used by the cytosolic enzyme glycerol-3-phosphate dehydrogenase [NAD(+)] to synthesize sn-glycerol 3-phosphate. Second, the mitochondrial outer membrane enzyme glycerol-3-phosphate acyltransferase esterifies an acyl-group to the sn-1 position of sn-glycerol 3-phosphate to form 1-acyl-sn-glycerol 3-phosphate (lysophosphatidic acid or LPA). Third, the enzyme 1-acyl-sn-glycerol-3-phosphate acyltransferase converts LPA into phosphatidic acid (PA or 1,2-diacyl-sn-glycerol 3-phosphate) by esterifying an acyl-group to the sn-2 position of the glycerol backbone. PA is then transferred to the inner mitochondrial membrane to continue cardiolipin synthesis. Fourth, magnesium-dependent phosphatidate cytidylyltransferase catalyzes the conversion of PA into CDP-diacylglycerol. Fifth, CDP-diacylglycerol--glycerol-3-phosphate 3-phosphatidyltransferase synthesizes phosphatidylglycerophosphate (PGP). Sixth, phosphatidylglycerophosphatase and protein-tyrosine phosphatase dephosphorylates PGP to form phosphatidylglycerol (PG). Last, cardiolipin synthase catalyzes the synthesis of cardiolipin by transferring a phosphatidyl group from a second CDP-diacylglycerol to PG. It requires a divalent metal cation cofactor.